KBase model GCF_000195995.1: Lysine biosynthesis
Organism: Salmonella enterica subsp. enterica serovar Typhi str. CT18
9 reactions and 7 genes.
The model file names no subsystems; reactions are grouped by the subsystem or pathway that their identifiers have in BiGG, VMH, KEGG or MetaCyc, so a group may be only a fragment of its pathway.

1. rxn03012 (rxn03012_c0), EC 3.5.99.-
   L-2-Amino-6-oxopimelate -> H2O + H+ + tetrahydrodipicolinate  (cytosol)

2. Succinyl-CoA:2,3,4,5-tetrahydropyridine-2,6-dicarboxylate N-succinyltransferase (rxn03031_c0), EC 2.3.1.117
   H2O + Succinyl-CoA + tetrahydrodipicolinate <-> CoA + N-Succinyl-L-2-amino-6-oxopimelate  (cytosol)
   Genes: STY0236

3. N-Succinyl-L-2,6-diaminoheptanedioate:2-oxoglutarate amino-transferase (rxn03087_c0), EC 2.6.1.17
   2-Oxoglutarate + N-Succinyl-L-2,6-diaminopimelate <-> L-Glutamate + N-Succinyl-L-2-amino-6-oxopimelate  (cytosol)
   Genes: STY4328

4. N-Succinyl-LL-2,6-diaminoheptanedioate amidohydrolase (rxn01973_c0), EC 3.5.1.18
   H2O + N-Succinyl-L-2,6-diaminopimelate <-> Succinate + LL-2,6-Diaminopimelate  (cytosol)
   Genes: STY2721

5. LL-2,6-Diaminoheptanedioate 2-epimerase (rxn01974_c0), EC 5.1.1.7
   LL-2,6-Diaminopimelate <-> meso-2,6-Diaminopimelate  (cytosol)
   Genes: STY3612

6. UDP-N-acetylmuramoyl-L-alanyl-D-glutamate:(L)-meso-2,6-diaminoheptanedioate gamma-ligase (ADP-forming) (rxn02011_c0), EC 6.3.2.13
   ATP + meso-2,6-Diaminopimelate + UDP-N-acetylmuramoyl-L-alanyl-D-glutamate -> ADP + Phosphate + H+ + UDP-N-acetylmuramoyl-L-alanyl-D-gamma-glutamyl-meso-2-6-diaminopimelate  (cytosol)
   Genes: STY0143

7. UDP-N-acetylmuramoyl-L-alanyl-D-glutamyl-meso-2,6-diaminoheptanedioate:D-alanyl-D-alanine ligase(ADP-forming) (rxn03164_c0), EC 6.3.2.10, 6.3.2.15
   ATP + Ala-Ala + UDP-N-acetylmuramoyl-L-alanyl-D-gamma-glutamyl-meso-2-6-diaminopimelate -> ADP + Phosphate + H+ + UDP-N-acetylmuramoyl-L-alanyl-D-glutamyl-6-carboxy-L-lysyl-D-alanyl- D-alanine  (cytosol)

8. meso-2,6-diaminoheptanedioate carboxy-lyase (L-lysine-forming) (rxn00313_c0), EC 4.1.1.20
   H+ + meso-2,6-Diaminopimelate -> CO2 + L-Lysine  (cytosol)
   Genes: STY2590 and STY3157

9. 2,3,4,5-Tetrahydrodipicolinate:NADP+ oxidoreductase (rxn02929_c0), EC 1.3.1.26
   NADPH + H+ + Dihydrodipicolinate -> NADP + tetrahydrodipicolinate  (cytosol)